AGORA2 Staphylococcus aureus A9299: Glutamate metabolism
Organism: Staphylococcus aureus A9299
7 reactions and 8 genes.

reaction | equation | compartment | EC | gene rule | PMID
P5CD: 1-pyrroline-5-carboxylate dehydrogenase | 1-Pyrroline-5-carboxylate + 2 H2O + NAD+ => L-glutamate + H+ + NADH | cytosol | 1.5.1.12 | SAKG_RS05530 | -
GLNS: Glutamine Synthetase | ATP + L-glutamate + Ammonium => ADP + L-glutamine + H+ + phosphate | cytosol | 6.3.1.2 | 553581.3.889_18.peg | -
GLUOX: L-Glutamate:NADP+ oxidoreductase (transaminating) | 2 L-glutamate + NADP+ <=> 2-Oxoglutarate + L-glutamine + H+ + NADPH | cytosol | 1.4.1.13 | SAKG_RS10565 and SAKG_RS10570 | -
ALATA_D: D-alanine transaminase | 2-Oxoglutarate + D-alanine <=> D-Glutamate + Pyruvate | cytosol | 2.6.1.21 | SAKG_RS12570 | -
GLUR: glutamate racemase | D-Glutamate <=> L-glutamate | cytosol | 5.1.1.3 | 553581.3.636.peg | -
GLUSx: glutamate synthase (NADH2) | 2-Oxoglutarate + L-glutamine + H+ + NADH => 2 L-glutamate + NAD+ | cytosol | 1.4.1.13 | 553581.3.1241_2.peg or 553581.3.1242_1.peg | -
PUTA3: 1-pyrroline-5-carboxylate dehydrogenase | L-Glutamate 5-semialdehyde + H2O + NAD+ => L-glutamate + 2 H+ + NADH | cytosol | 1.5.1.12 | SAKG_RS05530 | -